One subsystem of Oribacterium_sp._P6A1_[OrispP6A1_FD]-draft (thh32/MiMiC2), a genome-scale metabolic model of Oribacterium sp. P6A1: 19 reactions and 3 genes.

reaction | equation | compartment | EC | gene rule | PMID
Ethanol:NAD+ oxidoreductase | NAD + Ethanol ⇌ H+ + NADH + Acetaldehyde | cytosol | 1.1.1.1 | scaffold00002_304490_305689 | -
Glycerol:NAD+ oxidoreductase | NAD + Glycerol ⇌ H+ + NADH + D-Glyceraldehyde | cytosol | 1.1.1.1 | scaffold00002_304490_305689 | -
Retinol:NAD+ oxidoreductase | NAD + Retinol ⇌ H+ + NADH + Retinal | cytosol | 1.1.1.1 | scaffold00002_304490_305689 | -
Propane-1,3-diol:NAD+ 1-oxidoreductase | H+ + NADH + Propanal ⇌ NAD + Optal | cytosol | 1.1.1.202 | scaffold00002_304490_305689 or scaffold00005_174787_173747 or scaffold00017_24670_23612 | -
Phenylethylalcohol:NAD+ oxidoreductase | NAD + 2-phenylethanol ⇌ H+ + NADH + alpha-Tolualdehyde | cytosol | 1.1.1.1 | scaffold00002_304490_305689 | -
4-Hydroxyphenylethanol:NAD+ oxidoreductase | NAD + Tyrosol ⇌ H+ + NADH + 4-Hydroxyphenylacetaldehyde | cytosol | 1.1.1.1 | scaffold00002_304490_305689 | -
rxn03282 | NAD + 5beta-Cholestane-3alpha,7alpha,26-triol ⇌ H+ + NADH + 3alpha,7alpha-Dihydroxy-5beta-cholestan-26-al | cytosol | 1.1.1.1 | scaffold00002_304490_305689 | -
3,4-Dihydroxyphenylethyleneglycol:NAD+ oxidoreductase | NAD + 3,4-Dihydroxyphenylethyleneglycol ⇌ H+ + NADH + 3,4-Dihydroxymandelaldehyde | cytosol | 1.1.1.1 | scaffold00002_304490_305689 | -
3-Methylbutanol:NAD(P) oxidoreductase | NAD + Isoamyl alcohol ⇌ H+ + NADH + 3-Methylbutanal | cytosol | 1.1.1.1 | scaffold00002_304490_305689 | -
1-hydroxymethylnaphthalene:NAD+ oxidoreductase | NAD + 1-Naphthalenemethanol ⇌ H+ + NADH + 1-Naphthaldehyde | cytosol | 1.1.1.1 | scaffold00002_304490_305689 | -
(2-naphthyl)methanol:NAD+ oxidoreductase | NAD + (2-Naphthyl)methanol ⇌ H+ + NADH + 2-Naphthaldehyde | cytosol | 1.1.1.1 | scaffold00002_304490_305689 | -
Trichloroethanol:NAD+ oxidoreductase | H+ + NADH + Chloral hydrate → H2O + NAD + Trichloroethanol | cytosol | 1.1.1.1 | scaffold00002_304490_305689 | -
choline dehydrogenase | NAD + Choline → H+ + NADH + Betaine aldehyde | cytosol | 1.1.1.1 | scaffold00002_304490_305689 | -
rxn12191 | NADP + Choline ⇌ H+ + NADPH + Betaine aldehyde | cytosol | 1.1.1.1 | scaffold00002_304490_305689 | -
alcophosphamide:NAD+ oxidoreductase | H+ + NADH + Aldophosphamide ⇌ NAD + Alcophosphamide | cytosol | 1.1.1.1 | scaffold00002_304490_305689 | -
2-phenyl-1,3-propanediol monocarbamate:NAD+ oxidoreductase | NAD + 2-Phenyl-1,3-propanediol monocarbamate ⇌ H+ + NADH + 3-Carbamoyl-2-phenylpropionaldehyde | cytosol | 1.1.1.1 | scaffold00002_304490_305689 | -
4-hydroxy-5-phenyltetrahydro-1,3-oxazin-2-one:NAD+ oxidoreductase | NAD + 4-Hydroxy-5-phenyltetrahydro-1,3-oxazin-2-one ⇌ H+ + NADH + 5-Phenyl-1,3-oxazinane-2,4-dione | cytosol | 1.1.1.1 | scaffold00002_304490_305689 | -
trans-3-Chloro-2-propene-1-ol:NAD+ oxidoreductase | NAD + trans-3-Chloro-2-propene-1-ol ⇌ H+ + NADH + 3-Chloroallyl aldehyde | cytosol | 1.1.1.1 | scaffold00002_304490_305689 | -
cis-3-Chloro-2-propene-1-ol:NAD+ oxidoreductase | NAD + cis-3-Chloro-2-propene-1-ol ⇌ H+ + NADH + cis-3-Chloroallyl aldehyde | cytosol | 1.1.1.1 | scaffold00002_304490_305689 | -

Subsystem: acetaldehyde biosynthesis I